Reactions with no subsystem in Lactobacillus paracasei M36
Subsystem of AGORA2 Lactobacillus paracasei M36, a genome-scale metabolic model of Lactobacillus paracasei M36, version 2.01. It holds 2 reactions.

1. Aspartate Carbamoyltransferase (Reversible) (ASPCTr), EC 2.1.3.2
   L-aspartate + Carbamoyl phosphate ⇌ N-Carbamoyl-L-aspartate + H+ + phosphate  (cytoplasm)

2. bio1
   0.0030965 10-Formyltetrahydrofolate + 0.0030965 2-Demethylmenaquinone 8 + 0.0030965 5-Methyltetrahydrofolate + 0.0030965 acyl carrier protein + 0.025011 Peptidoglycan polymer (n subunits) + 0.0030965 Adenosylcobalamin + 0.42793 L-alanine + 0.0030965 S-Adenosyl-L-methionine + 0.2467 L-arginine + 0.20083 L-asparagine + 0.20083 L-aspartate + 40.1102 ATP + 0.0030965 calcium(2+) + 0.0030965 Chloride + 0.010648 cardiolipin (tetraoctadecanoyl, n-C18:0) + 0.010648 cardiolipin (14-methyl-hexadecanoyl, anteiso-C17) + 0.010648 cardiolipin (15-methyl-hexadecanoyl, iso-C17) + 0.0030965 CoA + 0.0030965 Co2+ + 0.084104 CTP + 0.0030965 Cu2+ + 0.076147 L-cysteine + 0.017207 dATP + 0.014836 dCTP + 0.014836 dGTP + DNA replication + 0.017207 dTTP + 0.0030965 FAD + 0.0030965 Fe2+ + 0.0030965 Fe3+ + 0.21909 L-glutamine + 0.21909 L-glutamate + 0.50987 Glycine + 0.001806 glycerol teichoic acid (n=45), linked, unsubstituted + 0.001806 glycerol teichoic acid (n=45), linked, D-ala substituted + 0.001806 glycerol teichoic acid (n=45), linked, glucose substituted + 0.0030965 Reduced glutathione + 0.13541 GTP + 35.5403 H2O + 0.079264 L-histidine + 0.2418 L-isoleucine + 0.0030965 potassium + 0.37539 L-leucine + 0.28544 L-lysine + 0.1278 L-methionine + 0.0030965 magnesium + 0.0030965 Mn2+ + 0.0030965 Menaquinone 8 + 0.0030965 NAD+ + 0.0030965 NADP+ + 0.010648 phosphatidylethanolamine (dioctadecanoyl, n-C18:0) + 0.010648 Phosphatidylethanolamine (14-methyl-hexadecanoyl, anteiso-C17) + 0.010648 Phosphatidylethanolamine (15-methyl-hexadecanoyl, iso-C17) + 0.010648 Phosphatidylglycerol (dioctadecanoyl, n-C18:0) + 0.010648 Phosphatidylglycerol (14-methyl-hexadecanoyl, anteiso-C17) + 0.010648 Phosphatidylglycerol (15-methyl-hexadecanoyl, iso-C17) + 0.15452 L-phenylalanine + 0.0030965 Protoheme + 0.18435 L-proline + Protein biosynthesis + 0.0030965 Putrescine + 0.0030965 Pyridoxal 5-phosphate + 0.0030965 Ubiquinone-8 + 0.0030965 Riboflavin + RNA transcription + 0.17946 L-serine + 0.0030965 Siroheme + 0.0030965 sulfate + 0.0030965 Spermidine + 0.001885 minor teichoic acid (acetylgalactosamine glucose phosphate, n=30) + 0.0030965 5,6,7,8-Tetrahydrofolate + 0.0030965 Thiamine diphosphate + 0.21107 L-threonine + 0.047202 L-tryptophan + 0.12068 L-tyrosine + 0.025011 Undecaprenyl diphosphate + 0.090832 UTP + 0.35223 L-valine + 0.0030965 Zinc → 0.025011 Peptidoglycan polymer (n-1 subunits) + 40 ADP + 0.0030965 apoprotein + Produced biomass + 0.0030965 Cobinamide + 0.0030965 5,6-Dimethylbenzimidazole + 40 H+ + 39.9969 phosphate + 0.4846 Diphosphate  (cytoplasm)